Organism: Homo sapiens
EC: 2.7.11.13
Location: Cytoplasm; Membrane
General function: Involved in intracellular signaling pathway
Specific function: Converts transient diacylglycerol (DAG) signals into prolonged physiological effects, downstream of PKC. Involved in resistance to oxidative stress
Domains: PH (PF00169), C1_1 (PF00130), Pkinase (PF00069)

Associated metabolites:
DG(14:0/14:0/0:0); DG(14:0/14:1(9Z)/0:0); DG(14:0/15:0/0:0); DG(14:0/16:0/0:0); DG(14:0/16:1(9Z)/0:0); DG(14:0/18:0/0:0); DG(14:0/18:1(11Z)/0:0); DG(14:0/18:1(9Z)/0:0); DG(14:0/18:2(9Z,12Z)/0:0); DG(14:0/18:3(6Z,9Z,12Z)/0:0); DG(14:0/18:3(9Z,12Z,15Z)/0:0); DG(14:0/18:4(6Z,9Z,12Z,15Z)/0:0); DG(14:0/20:0/0:0); DG(14:0/20:1(11Z)/0:0); DG(14:0/20:2(11Z,14Z)/0:0); DG(14:0/20:3(5Z,8Z,11Z)/0:0); DG(14:0/20:3(8Z,11Z,14Z)/0:0); DG(14:0/20:4(5Z,8Z,11Z,14Z)/0:0); DG(14:0/20:4(8Z,11Z,14Z,17Z)/0:0); DG(14:0/20:5(5Z,8Z,11Z,14Z,17Z)/0:0); DG(14:0/22:0/0:0); DG(14:0/22:1(13Z)/0:0); DG(14:0/22:2(13Z,16Z)/0:0); DG(14:0/22:4(7Z,10Z,13Z,16Z)/0:0); DG(14:0/22:5(4Z,7Z,10Z,13Z,16Z)/0:0); DG(14:0/22:5(7Z,10Z,13Z,16Z,19Z)/0:0); DG(14:0/22:6(4Z,7Z,10Z,13Z,16Z,19Z)/0:0); DG(14:0/24:0/0:0); DG(14:0/24:1(15Z)/0:0); DG(14:1(9Z)/14:0/0:0); DG(14:1(9Z)/14:1(9Z)/0:0); DG(14:1(9Z)/15:0/0:0); DG(14:1(9Z)/16:0/0:0); DG(14:1(9Z)/16:1(9Z)/0:0); DG(14:1(9Z)/18:0/0:0); DG(14:1(9Z)/18:1(11Z)/0:0); DG(14:1(9Z)/18:1(9Z)/0:0); DG(14:1(9Z)/18:2(9Z,12Z)/0:0); DG(14:1(9Z)/18:3(6Z,9Z,12Z)/0:0); DG(14:1(9Z)/18:3(9Z,12Z,15Z)/0:0); DG(14:1(9Z)/18:4(6Z,9Z,12Z,15Z)/0:0); DG(14:1(9Z)/20:0/0:0); DG(14:1(9Z)/20:1(11Z)/0:0); DG(14:1(9Z)/20:2(11Z,14Z)/0:0); DG(14:1(9Z)/20:3(5Z,8Z,11Z)/0:0); DG(14:1(9Z)/20:3(8Z,11Z,14Z)/0:0); DG(14:1(9Z)/20:4(5Z,8Z,11Z,14Z)/0:0); DG(14:1(9Z)/20:4(8Z,11Z,14Z,17Z)/0:0); DG(14:1(9Z)/20:5(5Z,8Z,11Z,14Z,17Z)/0:0); DG(14:1(9Z)/22:0/0:0); DG(14:1(9Z)/22:1(13Z)/0:0); DG(14:1(9Z)/22:2(13Z,16Z)/0:0); DG(14:1(9Z)/22:4(7Z,10Z,13Z,16Z)/0:0); DG(14:1(9Z)/22:5(4Z,7Z,10Z,13Z,16Z)/0:0); DG(14:1(9Z)/22:5(7Z,10Z,13Z,16Z,19Z)/0:0); DG(14:1(9Z)/22:6(4Z,7Z,10Z,13Z,16Z,19Z)/0:0); DG(14:1(9Z)/24:0/0:0); DG(14:1(9Z)/24:1(15Z)/0:0); DG(15:0/14:0/0:0); DG(15:0/14:1(9Z)/0:0); DG(15:0/15:0/0:0); DG(15:0/16:0/0:0); DG(15:0/16:1(9Z)/0:0); DG(15:0/18:0/0:0); DG(15:0/18:1(11Z)/0:0); DG(15:0/18:1(9Z)/0:0); DG(15:0/18:2(9Z,12Z)/0:0); DG(15:0/18:3(6Z,9Z,12Z)/0:0); DG(15:0/18:3(9Z,12Z,15Z)/0:0); DG(15:0/18:4(6Z,9Z,12Z,15Z)/0:0); DG(15:0/20:0/0:0); DG(15:0/20:1(11Z)/0:0); DG(15:0/20:2(11Z,14Z)/0:0); DG(15:0/20:3(5Z,8Z,11Z)/0:0); DG(15:0/20:3(8Z,11Z,14Z)/0:0); DG(15:0/20:4(5Z,8Z,11Z,14Z)/0:0); DG(15:0/20:4(8Z,11Z,14Z,17Z)/0:0); DG(15:0/20:5(5Z,8Z,11Z,14Z,17Z)/0:0); DG(15:0/22:0/0:0); DG(15:0/22:1(13Z)/0:0); DG(15:0/22:2(13Z,16Z)/0:0); DG(15:0/22:4(7Z,10Z,13Z,16Z)/0:0); DG(15:0/22:5(4Z,7Z,10Z,13Z,16Z)/0:0); DG(15:0/22:5(7Z,10Z,13Z,16Z,19Z)/0:0); DG(15:0/22:6(4Z,7Z,10Z,13Z,16Z,19Z)/0:0); DG(15:0/24:0/0:0); DG(15:0/24:1(15Z)/0:0); DG(16:0/14:0/0:0); DG(16:0/14:1(9Z)/0:0); DG(16:0/15:0/0:0); DG(16:0/16:0/0:0); DG(16:0/16:1(9Z)/0:0); DG(16:0/18:0/0:0); DG(16:0/18:1(11Z)/0:0); DG(16:0/18:1(9Z)/0:0); DG(16:0/18:2(9Z,12Z)/0:0); DG(16:0/18:3(6Z,9Z,12Z)/0:0); DG(16:0/18:3(9Z,12Z,15Z)/0:0); DG(16:0/18:4(6Z,9Z,12Z,15Z)/0:0); DG(16:0/20:0/0:0); DG(16:0/20:1(11Z)/0:0); DG(16:0/20:2(11Z,14Z)/0:0); DG(16:0/20:3(5Z,8Z,11Z)/0:0); DG(16:0/20:3(8Z,11Z,14Z)/0:0); DG(16:0/20:4(5Z,8Z,11Z,14Z)/0:0); DG(16:0/20:4(8Z,11Z,14Z,17Z)/0:0); DG(16:0/20:5(5Z,8Z,11Z,14Z,17Z)/0:0); DG(16:0/22:0/0:0); DG(16:0/22:1(13Z)/0:0); DG(16:0/22:2(13Z,16Z)/0:0); DG(16:0/22:4(7Z,10Z,13Z,16Z)/0:0); DG(16:0/22:5(4Z,7Z,10Z,13Z,16Z)/0:0); DG(16:0/22:5(7Z,10Z,13Z,16Z,19Z)/0:0); DG(16:0/22:6(4Z,7Z,10Z,13Z,16Z,19Z)/0:0); DG(16:0/24:0/0:0); DG(16:0/24:1(15Z)/0:0); DG(16:1(9Z)/14:0/0:0); DG(16:1(9Z)/14:1(9Z)/0:0); DG(16:1(9Z)/15:0/0:0); DG(16:1(9Z)/16:0/0:0); DG(16:1(9Z)/16:1(9Z)/0:0); DG(16:1(9Z)/18:0/0:0); DG(16:1(9Z)/18:1(11Z)/0:0); DG(16:1(9Z)/18:1(9Z)/0:0); DG(16:1(9Z)/18:2(9Z,12Z)/0:0); DG(16:1(9Z)/18:3(6Z,9Z,12Z)/0:0); DG(16:1(9Z)/18:3(9Z,12Z,15Z)/0:0); DG(16:1(9Z)/18:4(6Z,9Z,12Z,15Z)/0:0); DG(16:1(9Z)/20:0/0:0); DG(16:1(9Z)/20:1(11Z)/0:0); DG(16:1(9Z)/20:2(11Z,14Z)/0:0); DG(16:1(9Z)/20:3(5Z,8Z,11Z)/0:0); DG(16:1(9Z)/20:3(8Z,11Z,14Z)/0:0); DG(16:1(9Z)/20:4(5Z,8Z,11Z,14Z)/0:0); DG(16:1(9Z)/20:4(8Z,11Z,14Z,17Z)/0:0); DG(16:1(9Z)/20:5(5Z,8Z,11Z,14Z,17Z)/0:0); DG(16:1(9Z)/22:0/0:0); DG(16:1(9Z)/22:1(13Z)/0:0); DG(16:1(9Z)/22:2(13Z,16Z)/0:0); DG(16:1(9Z)/22:4(7Z,10Z,13Z,16Z)/0:0); DG(16:1(9Z)/22:5(4Z,7Z,10Z,13Z,16Z)/0:0); DG(16:1(9Z)/22:5(7Z,10Z,13Z,16Z,19Z)/0:0); DG(16:1(9Z)/22:6(4Z,7Z,10Z,13Z,16Z,19Z)/0:0); DG(16:1(9Z)/24:0/0:0); DG(16:1(9Z)/24:1(15Z)/0:0); DG(18:0/14:0/0:0); DG(18:0/14:1(9Z)/0:0); DG(18:0/15:0/0:0); DG(18:0/16:0/0:0); DG(18:0/16:1(9Z)/0:0); DG(18:0/18:0/0:0); DG(18:0/18:1(11Z)/0:0); DG(18:0/18:1(9Z)/0:0); DG(18:0/18:2(9Z,12Z)/0:0); DG(18:0/18:3(6Z,9Z,12Z)/0:0); DG(18:0/18:3(9Z,12Z,15Z)/0:0); DG(18:0/18:4(6Z,9Z,12Z,15Z)/0:0); DG(18:0/20:0/0:0); DG(18:0/20:1(11Z)/0:0); DG(18:0/20:2(11Z,14Z)/0:0); DG(18:0/20:3(5Z,8Z,11Z)/0:0); DG(18:0/20:3(8Z,11Z,14Z)/0:0); DG(18:0/20:4(5Z,8Z,11Z,14Z)/0:0); DG(18:0/20:4(8Z,11Z,14Z,17Z)/0:0); DG(18:0/20:5(5Z,8Z,11Z,14Z,17Z)/0:0); DG(18:0/22:0/0:0); DG(18:0/22:1(13Z)/0:0); DG(18:0/22:2(13Z,16Z)/0:0); DG(18:0/22:4(7Z,10Z,13Z,16Z)/0:0); DG(18:0/22:5(4Z,7Z,10Z,13Z,16Z)/0:0); DG(18:0/22:5(7Z,10Z,13Z,16Z,19Z)/0:0); DG(18:0/22:6(4Z,7Z,10Z,13Z,16Z,19Z)/0:0); DG(18:0/24:0/0:0); DG(18:0/24:1(15Z)/0:0); DG(18:1(11Z)/14:0/0:0); DG(18:1(11Z)/14:1(9Z)/0:0); DG(18:1(11Z)/15:0/0:0); DG(18:1(11Z)/16:0/0:0); DG(18:1(11Z)/16:1(9Z)/0:0); DG(18:1(11Z)/18:0/0:0); DG(18:1(11Z)/18:1(11Z)/0:0); DG(18:1(11Z)/18:1(9Z)/0:0); DG(18:1(11Z)/18:2(9Z,12Z)/0:0); DG(18:1(11Z)/18:3(6Z,9Z,12Z)/0:0); DG(18:1(11Z)/18:3(9Z,12Z,15Z)/0:0); DG(18:1(11Z)/18:4(6Z,9Z,12Z,15Z)/0:0); DG(18:1(11Z)/20:0/0:0); DG(18:1(11Z)/20:1(11Z)/0:0); DG(18:1(11Z)/20:2(11Z,14Z)/0:0); DG(18:1(11Z)/20:3(5Z,8Z,11Z)/0:0); DG(18:1(11Z)/20:3(8Z,11Z,14Z)/0:0); DG(18:1(11Z)/20:4(5Z,8Z,11Z,14Z)/0:0); DG(18:1(11Z)/20:4(8Z,11Z,14Z,17Z)/0:0); DG(18:1(11Z)/20:5(5Z,8Z,11Z,14Z,17Z)/0:0); DG(18:1(11Z)/22:0/0:0); DG(18:1(11Z)/22:1(13Z)/0:0); DG(18:1(11Z)/22:2(13Z,16Z)/0:0); DG(18:1(11Z)/22:4(7Z,10Z,13Z,16Z)/0:0); DG(18:1(11Z)/22:5(4Z,7Z,10Z,13Z,16Z)/0:0); DG(18:1(11Z)/22:5(7Z,10Z,13Z,16Z,19Z)/0:0); DG(18:1(11Z)/22:6(4Z,7Z,10Z,13Z,16Z,19Z)/0:0); DG(18:1(11Z)/24:0/0:0); DG(18:1(11Z)/24:1(15Z)/0:0); DG(18:1(9Z)/14:0/0:0); DG(18:1(9Z)/14:1(9Z)/0:0); DG(18:1(9Z)/15:0/0:0); DG(18:1(9Z)/16:0/0:0); DG(18:1(9Z)/16:1(9Z)/0:0); DG(18:1(9Z)/18:0/0:0); DG(18:1(9Z)/18:1(11Z)/0:0); DG(18:1(9Z)/18:1(9Z)/0:0); DG(18:1(9Z)/18:2(9Z,12Z)/0:0); DG(18:1(9Z)/18:3(6Z,9Z,12Z)/0:0); DG(18:1(9Z)/18:3(9Z,12Z,15Z)/0:0); DG(18:1(9Z)/18:4(6Z,9Z,12Z,15Z)/0:0); DG(18:1(9Z)/20:0/0:0); DG(18:1(9Z)/20:1(11Z)/0:0); DG(18:1(9Z)/20:2(11Z,14Z)/0:0); DG(18:1(9Z)/20:3(5Z,8Z,11Z)/0:0); DG(18:1(9Z)/20:3(8Z,11Z,14Z)/0:0); DG(18:1(9Z)/20:4(5Z,8Z,11Z,14Z)/0:0); DG(18:1(9Z)/20:4(8Z,11Z,14Z,17Z)/0:0); DG(18:1(9Z)/20:5(5Z,8Z,11Z,14Z,17Z)/0:0); DG(18:1(9Z)/22:0/0:0); DG(18:1(9Z)/22:1(13Z)/0:0); DG(18:1(9Z)/22:2(13Z,16Z)/0:0); DG(18:1(9Z)/22:4(7Z,10Z,13Z,16Z)/0:0); DG(18:1(9Z)/22:5(4Z,7Z,10Z,13Z,16Z)/0:0); DG(18:1(9Z)/22:5(7Z,10Z,13Z,16Z,19Z)/0:0); DG(18:1(9Z)/22:6(4Z,7Z,10Z,13Z,16Z,19Z)/0:0); DG(18:1(9Z)/24:0/0:0); DG(18:1(9Z)/24:1(15Z)/0:0); DG(18:2(9Z,12Z)/14:0/0:0); DG(18:2(9Z,12Z)/14:1(9Z)/0:0); DG(18:2(9Z,12Z)/15:0/0:0); DG(18:2(9Z,12Z)/16:0/0:0); DG(18:2(9Z,12Z)/16:1(9Z)/0:0); DG(18:2(9Z,12Z)/18:0/0:0); DG(18:2(9Z,12Z)/18:1(11Z)/0:0); DG(18:2(9Z,12Z)/18:1(9Z)/0:0); DG(18:2(9Z,12Z)/18:2(9Z,12Z)/0:0); DG(18:2(9Z,12Z)/18:3(6Z,9Z,12Z)/0:0); DG(18:2(9Z,12Z)/18:3(9Z,12Z,15Z)/0:0); DG(18:2(9Z,12Z)/18:4(6Z,9Z,12Z,15Z)/0:0); DG(18:2(9Z,12Z)/20:0/0:0); DG(18:2(9Z,12Z)/20:1(11Z)/0:0); DG(18:2(9Z,12Z)/20:2(11Z,14Z)/0:0); DG(18:2(9Z,12Z)/20:3(5Z,8Z,11Z)/0:0); DG(18:2(9Z,12Z)/20:3(8Z,11Z,14Z)/0:0); DG(18:2(9Z,12Z)/20:4(5Z,8Z,11Z,14Z)/0:0); DG(18:2(9Z,12Z)/20:4(8Z,11Z,14Z,17Z)/0:0); DG(18:2(9Z,12Z)/20:5(5Z,8Z,11Z,14Z,17Z)/0:0); DG(18:2(9Z,12Z)/22:0/0:0); DG(18:2(9Z,12Z)/22:1(13Z)/0:0); DG(18:2(9Z,12Z)/22:2(13Z,16Z)/0:0); DG(18:2(9Z,12Z)/22:4(7Z,10Z,13Z,16Z)/0:0); DG(18:2(9Z,12Z)/22:5(4Z,7Z,10Z,13Z,16Z)/0:0); DG(18:2(9Z,12Z)/22:5(7Z,10Z,13Z,16Z,19Z)/0:0); DG(18:2(9Z,12Z)/22:6(4Z,7Z,10Z,13Z,16Z,19Z)/0:0); DG(18:2(9Z,12Z)/24:0/0:0); DG(18:2(9Z,12Z)/24:1(15Z)/0:0); DG(18:3(6Z,9Z,12Z)/14:0/0:0); DG(18:3(6Z,9Z,12Z)/14:1(9Z)/0:0); DG(18:3(6Z,9Z,12Z)/15:0/0:0); DG(18:3(6Z,9Z,12Z)/16:0/0:0); DG(18:3(6Z,9Z,12Z)/16:1(9Z)/0:0); DG(18:3(6Z,9Z,12Z)/18:0/0:0); DG(18:3(6Z,9Z,12Z)/18:1(11Z)/0:0); DG(18:3(6Z,9Z,12Z)/18:1(9Z)/0:0); DG(18:3(6Z,9Z,12Z)/18:2(9Z,12Z)/0:0); DG(18:3(6Z,9Z,12Z)/18:3(6Z,9Z,12Z)/0:0); DG(18:3(6Z,9Z,12Z)/18:3(9Z,12Z,15Z)/0:0); DG(18:3(6Z,9Z,12Z)/18:4(6Z,9Z,12Z,15Z)/0:0); DG(18:3(6Z,9Z,12Z)/20:0/0:0); DG(18:3(6Z,9Z,12Z)/20:1(11Z)/0:0); DG(18:3(6Z,9Z,12Z)/20:2(11Z,14Z)/0:0); DG(18:3(6Z,9Z,12Z)/20:3(5Z,8Z,11Z)/0:0); DG(18:3(6Z,9Z,12Z)/20:3(8Z,11Z,14Z)/0:0); DG(18:3(6Z,9Z,12Z)/20:4(5Z,8Z,11Z,14Z)/0:0); DG(18:3(6Z,9Z,12Z)/20:4(8Z,11Z,14Z,17Z)/0:0); DG(18:3(6Z,9Z,12Z)/20:5(5Z,8Z,11Z,14Z,17Z)/0:0); DG(18:3(6Z,9Z,12Z)/22:0/0:0); DG(18:3(6Z,9Z,12Z)/22:1(13Z)/0:0); DG(18:3(6Z,9Z,12Z)/22:2(13Z,16Z)/0:0); DG(18:3(6Z,9Z,12Z)/22:4(7Z,10Z,13Z,16Z)/0:0); DG(18:3(6Z,9Z,12Z)/22:5(4Z,7Z,10Z,13Z,16Z)/0:0); DG(18:3(6Z,9Z,12Z)/22:5(7Z,10Z,13Z,16Z,19Z)/0:0); DG(18:3(6Z,9Z,12Z)/22:6(4Z,7Z,10Z,13Z,16Z,19Z)/0:0); DG(18:3(6Z,9Z,12Z)/24:0/0:0); DG(18:3(6Z,9Z,12Z)/24:1(15Z)/0:0); DG(18:3(9Z,12Z,15Z)/14:0/0:0); DG(18:3(9Z,12Z,15Z)/14:1(9Z)/0:0); DG(18:3(9Z,12Z,15Z)/15:0/0:0); DG(18:3(9Z,12Z,15Z)/16:0/0:0); DG(18:3(9Z,12Z,15Z)/16:1(9Z)/0:0); DG(18:3(9Z,12Z,15Z)/18:0/0:0); DG(18:3(9Z,12Z,15Z)/18:1(11Z)/0:0); DG(18:3(9Z,12Z,15Z)/18:1(9Z)/0:0); DG(18:3(9Z,12Z,15Z)/18:2(9Z,12Z)/0:0); DG(18:3(9Z,12Z,15Z)/18:3(6Z,9Z,12Z)/0:0); DG(18:3(9Z,12Z,15Z)/18:3(9Z,12Z,15Z)/0:0); DG(18:3(9Z,12Z,15Z)/18:4(6Z,9Z,12Z,15Z)/0:0); DG(18:3(9Z,12Z,15Z)/20:0/0:0); DG(18:3(9Z,12Z,15Z)/20:1(11Z)/0:0); DG(18:3(9Z,12Z,15Z)/20:2(11Z,14Z)/0:0); DG(18:3(9Z,12Z,15Z)/20:3(5Z,8Z,11Z)/0:0); DG(18:3(9Z,12Z,15Z)/20:3(8Z,11Z,14Z)/0:0); DG(18:3(9Z,12Z,15Z)/20:4(5Z,8Z,11Z,14Z)/0:0); DG(18:3(9Z,12Z,15Z)/20:4(8Z,11Z,14Z,17Z)/0:0); DG(18:3(9Z,12Z,15Z)/20:5(5Z,8Z,11Z,14Z,17Z)/0:0); DG(18:3(9Z,12Z,15Z)/22:0/0:0); DG(18:3(9Z,12Z,15Z)/22:1(13Z)/0:0); DG(18:3(9Z,12Z,15Z)/22:2(13Z,16Z)/0:0); DG(18:3(9Z,12Z,15Z)/22:4(7Z,10Z,13Z,16Z)/0:0); DG(18:3(9Z,12Z,15Z)/22:5(4Z,7Z,10Z,13Z,16Z)/0:0); DG(18:3(9Z,12Z,15Z)/22:5(7Z,10Z,13Z,16Z,19Z)/0:0); DG(18:3(9Z,12Z,15Z)/22:6(4Z,7Z,10Z,13Z,16Z,19Z)/0:0); DG(18:3(9Z,12Z,15Z)/24:0/0:0); DG(18:3(9Z,12Z,15Z)/24:1(15Z)/0:0); DG(18:4(6Z,9Z,12Z,15Z)/14:0/0:0); DG(18:4(6Z,9Z,12Z,15Z)/14:1(9Z)/0:0); DG(18:4(6Z,9Z,12Z,15Z)/15:0/0:0); DG(18:4(6Z,9Z,12Z,15Z)/16:0/0:0); DG(18:4(6Z,9Z,12Z,15Z)/16:1(9Z)/0:0); DG(18:4(6Z,9Z,12Z,15Z)/18:0/0:0); DG(18:4(6Z,9Z,12Z,15Z)/18:1(11Z)/0:0); DG(18:4(6Z,9Z,12Z,15Z)/18:1(9Z)/0:0); DG(18:4(6Z,9Z,12Z,15Z)/18:2(9Z,12Z)/0:0); DG(18:4(6Z,9Z,12Z,15Z)/18:3(6Z,9Z,12Z)/0:0); DG(18:4(6Z,9Z,12Z,15Z)/18:3(9Z,12Z,15Z)/0:0); DG(18:4(6Z,9Z,12Z,15Z)/18:4(6Z,9Z,12Z,15Z)/0:0); DG(18:4(6Z,9Z,12Z,15Z)/20:0/0:0); DG(18:4(6Z,9Z,12Z,15Z)/20:1(11Z)/0:0); DG(18:4(6Z,9Z,12Z,15Z)/20:2(11Z,14Z)/0:0); DG(18:4(6Z,9Z,12Z,15Z)/20:3(5Z,8Z,11Z)/0:0); DG(18:4(6Z,9Z,12Z,15Z)/20:3(8Z,11Z,14Z)/0:0); DG(18:4(6Z,9Z,12Z,15Z)/20:4(5Z,8Z,11Z,14Z)/0:0); DG(18:4(6Z,9Z,12Z,15Z)/20:4(8Z,11Z,14Z,17Z)/0:0); DG(18:4(6Z,9Z,12Z,15Z)/20:5(5Z,8Z,11Z,14Z,17Z)/0:0); DG(18:4(6Z,9Z,12Z,15Z)/22:0/0:0); DG(18:4(6Z,9Z,12Z,15Z)/22:1(13Z)/0:0); DG(18:4(6Z,9Z,12Z,15Z)/22:2(13Z,16Z)/0:0); DG(18:4(6Z,9Z,12Z,15Z)/22:4(7Z,10Z,13Z,16Z)/0:0); DG(18:4(6Z,9Z,12Z,15Z)/22:5(4Z,7Z,10Z,13Z,16Z)/0:0); DG(18:4(6Z,9Z,12Z,15Z)/22:5(7Z,10Z,13Z,16Z,19Z)/0:0); DG(18:4(6Z,9Z,12Z,15Z)/22:6(4Z,7Z,10Z,13Z,16Z,19Z)/0:0); DG(18:4(6Z,9Z,12Z,15Z)/24:0/0:0); DG(18:4(6Z,9Z,12Z,15Z)/24:1(15Z)/0:0); DG(20:0/14:0/0:0); DG(20:0/14:1(9Z)/0:0); DG(20:0/15:0/0:0); DG(20:0/16:0/0:0); DG(20:0/16:1(9Z)/0:0); DG(20:0/18:0/0:0); DG(20:0/18:1(11Z)/0:0); DG(20:0/18:1(9Z)/0:0); DG(20:0/18:2(9Z,12Z)/0:0); DG(20:0/18:3(6Z,9Z,12Z)/0:0); DG(20:0/18:3(9Z,12Z,15Z)/0:0); DG(20:0/18:4(6Z,9Z,12Z,15Z)/0:0); DG(20:0/20:0/0:0); DG(20:0/20:1(11Z)/0:0); DG(20:0/20:2(11Z,14Z)/0:0); DG(20:0/20:3(5Z,8Z,11Z)/0:0); DG(20:0/20:3(8Z,11Z,14Z)/0:0); DG(20:0/20:4(5Z,8Z,11Z,14Z)/0:0); DG(20:0/20:4(8Z,11Z,14Z,17Z)/0:0); DG(20:0/20:5(5Z,8Z,11Z,14Z,17Z)/0:0); DG(20:0/22:0/0:0); DG(20:0/22:1(13Z)/0:0); DG(20:0/22:2(13Z,16Z)/0:0); DG(20:0/22:4(7Z,10Z,13Z,16Z)/0:0); DG(20:0/22:5(4Z,7Z,10Z,13Z,16Z)/0:0); DG(20:0/22:5(7Z,10Z,13Z,16Z,19Z)/0:0); DG(20:0/22:6(4Z,7Z,10Z,13Z,16Z,19Z)/0:0); DG(20:0/24:0/0:0); DG(20:0/24:1(15Z)/0:0); DG(20:1(11Z)/14:0/0:0); DG(20:1(11Z)/14:1(9Z)/0:0); DG(20:1(11Z)/15:0/0:0); DG(20:1(11Z)/16:0/0:0); DG(20:1(11Z)/16:1(9Z)/0:0); DG(20:1(11Z)/18:0/0:0); DG(20:1(11Z)/18:1(11Z)/0:0); DG(20:1(11Z)/18:1(9Z)/0:0); DG(20:1(11Z)/18:2(9Z,12Z)/0:0); DG(20:1(11Z)/18:3(6Z,9Z,12Z)/0:0); DG(20:1(11Z)/18:3(9Z,12Z,15Z)/0:0); DG(20:1(11Z)/18:4(6Z,9Z,12Z,15Z)/0:0); DG(20:1(11Z)/20:0/0:0); DG(20:1(11Z)/20:1(11Z)/0:0); DG(20:1(11Z)/20:2(11Z,14Z)/0:0); DG(20:1(11Z)/20:3(5Z,8Z,11Z)/0:0); DG(20:1(11Z)/20:3(8Z,11Z,14Z)/0:0); DG(20:1(11Z)/20:4(5Z,8Z,11Z,14Z)/0:0); DG(20:1(11Z)/20:4(8Z,11Z,14Z,17Z)/0:0); DG(20:1(11Z)/20:5(5Z,8Z,11Z,14Z,17Z)/0:0); DG(20:1(11Z)/22:0/0:0); DG(20:1(11Z)/22:1(13Z)/0:0); DG(20:1(11Z)/22:2(13Z,16Z)/0:0); DG(20:1(11Z)/22:4(7Z,10Z,13Z,16Z)/0:0); DG(20:1(11Z)/22:5(4Z,7Z,10Z,13Z,16Z)/0:0); DG(20:1(11Z)/22:5(7Z,10Z,13Z,16Z,19Z)/0:0); DG(20:1(11Z)/22:6(4Z,7Z,10Z,13Z,16Z,19Z)/0:0); DG(20:1(11Z)/24:0/0:0); DG(20:1(11Z)/24:1(15Z)/0:0); DG(20:2(11Z,14Z)/14:0/0:0); DG(20:2(11Z,14Z)/14:1(9Z)/0:0); DG(20:2(11Z,14Z)/15:0/0:0); DG(20:2(11Z,14Z)/16:0/0:0); DG(20:2(11Z,14Z)/16:1(9Z)/0:0); DG(20:2(11Z,14Z)/18:0/0:0); DG(20:2(11Z,14Z)/18:1(11Z)/0:0); DG(20:2(11Z,14Z)/18:1(9Z)/0:0); DG(20:2(11Z,14Z)/18:2(9Z,12Z)/0:0); DG(20:2(11Z,14Z)/18:3(6Z,9Z,12Z)/0:0); DG(20:2(11Z,14Z)/18:3(9Z,12Z,15Z)/0:0); DG(20:2(11Z,14Z)/18:4(6Z,9Z,12Z,15Z)/0:0); DG(20:2(11Z,14Z)/20:0/0:0); DG(20:2(11Z,14Z)/20:1(11Z)/0:0); DG(20:2(11Z,14Z)/20:2(11Z,14Z)/0:0); DG(20:2(11Z,14Z)/20:3(5Z,8Z,11Z)/0:0); DG(20:2(11Z,14Z)/20:3(8Z,11Z,14Z)/0:0); DG(20:2(11Z,14Z)/20:4(5Z,8Z,11Z,14Z)/0:0); DG(20:2(11Z,14Z)/20:4(8Z,11Z,14Z,17Z)/0:0); DG(20:2(11Z,14Z)/20:5(5Z,8Z,11Z,14Z,17Z)/0:0); DG(20:2(11Z,14Z)/22:0/0:0); DG(20:2(11Z,14Z)/22:1(13Z)/0:0); DG(20:2(11Z,14Z)/22:2(13Z,16Z)/0:0); DG(20:2(11Z,14Z)/22:4(7Z,10Z,13Z,16Z)/0:0); DG(20:2(11Z,14Z)/22:5(4Z,7Z,10Z,13Z,16Z)/0:0); DG(20:2(11Z,14Z)/22:5(7Z,10Z,13Z,16Z,19Z)/0:0); DG(20:2(11Z,14Z)/22:6(4Z,7Z,10Z,13Z,16Z,19Z)/0:0); DG(20:2(11Z,14Z)/24:0/0:0); DG(20:2(11Z,14Z)/24:1(15Z)/0:0); DG(20:3(5Z,8Z,11Z)/14:0/0:0); DG(20:3(5Z,8Z,11Z)/14:1(9Z)/0:0); DG(20:3(5Z,8Z,11Z)/15:0/0:0); DG(20:3(5Z,8Z,11Z)/16:0/0:0); DG(20:3(5Z,8Z,11Z)/16:1(9Z)/0:0); DG(20:3(5Z,8Z,11Z)/18:0/0:0); DG(20:3(5Z,8Z,11Z)/18:1(11Z)/0:0); DG(20:3(5Z,8Z,11Z)/18:1(9Z)/0:0); DG(20:3(5Z,8Z,11Z)/18:2(9Z,12Z)/0:0); DG(20:3(5Z,8Z,11Z)/18:3(6Z,9Z,12Z)/0:0); DG(20:3(5Z,8Z,11Z)/18:3(9Z,12Z,15Z)/0:0); DG(20:3(5Z,8Z,11Z)/18:4(6Z,9Z,12Z,15Z)/0:0); DG(20:3(5Z,8Z,11Z)/20:0/0:0); DG(20:3(5Z,8Z,11Z)/20:1(11Z)/0:0); DG(20:3(5Z,8Z,11Z)/20:2(11Z,14Z)/0:0); DG(20:3(5Z,8Z,11Z)/20:3(5Z,8Z,11Z)/0:0); DG(20:3(5Z,8Z,11Z)/20:3(8Z,11Z,14Z)/0:0); DG(20:3(5Z,8Z,11Z)/20:4(5Z,8Z,11Z,14Z)/0:0); DG(20:3(5Z,8Z,11Z)/20:4(8Z,11Z,14Z,17Z)/0:0); DG(20:3(5Z,8Z,11Z)/20:5(5Z,8Z,11Z,14Z,17Z)/0:0); DG(20:3(5Z,8Z,11Z)/22:0/0:0); DG(20:3(5Z,8Z,11Z)/22:1(13Z)/0:0); DG(20:3(5Z,8Z,11Z)/22:2(13Z,16Z)/0:0); DG(20:3(5Z,8Z,11Z)/22:4(7Z,10Z,13Z,16Z)/0:0); DG(20:3(5Z,8Z,11Z)/22:5(4Z,7Z,10Z,13Z,16Z)/0:0); DG(20:3(5Z,8Z,11Z)/22:5(7Z,10Z,13Z,16Z,19Z)/0:0); DG(20:3(5Z,8Z,11Z)/22:6(4Z,7Z,10Z,13Z,16Z,19Z)/0:0); DG(20:3(5Z,8Z,11Z)/24:0/0:0); DG(20:3(5Z,8Z,11Z)/24:1(15Z)/0:0); DG(20:3(8Z,11Z,14Z)/14:0/0:0); DG(20:3(8Z,11Z,14Z)/14:1(9Z)/0:0); DG(20:3(8Z,11Z,14Z)/15:0/0:0); DG(20:3(8Z,11Z,14Z)/16:0/0:0); DG(20:3(8Z,11Z,14Z)/16:1(9Z)/0:0); DG(20:3(8Z,11Z,14Z)/18:0/0:0); DG(20:3(8Z,11Z,14Z)/18:1(11Z)/0:0); DG(20:3(8Z,11Z,14Z)/18:1(9Z)/0:0); DG(20:3(8Z,11Z,14Z)/18:2(9Z,12Z)/0:0); DG(20:3(8Z,11Z,14Z)/18:3(6Z,9Z,12Z)/0:0); DG(20:3(8Z,11Z,14Z)/18:3(9Z,12Z,15Z)/0:0); DG(20:3(8Z,11Z,14Z)/18:4(6Z,9Z,12Z,15Z)/0:0); DG(20:3(8Z,11Z,14Z)/20:0/0:0); DG(20:3(8Z,11Z,14Z)/20:1(11Z)/0:0); DG(20:3(8Z,11Z,14Z)/20:2(11Z,14Z)/0:0); DG(20:3(8Z,11Z,14Z)/20:3(5Z,8Z,11Z)/0:0); DG(20:3(8Z,11Z,14Z)/20:3(8Z,11Z,14Z)/0:0); DG(20:3(8Z,11Z,14Z)/20:4(5Z,8Z,11Z,14Z)/0:0); DG(20:3(8Z,11Z,14Z)/20:4(8Z,11Z,14Z,17Z)/0:0); DG(20:3(8Z,11Z,14Z)/20:5(5Z,8Z,11Z,14Z,17Z)/0:0); DG(20:3(8Z,11Z,14Z)/22:0/0:0); DG(20:3(8Z,11Z,14Z)/22:1(13Z)/0:0); DG(20:3(8Z,11Z,14Z)/22:2(13Z,16Z)/0:0); DG(20:3(8Z,11Z,14Z)/22:4(7Z,10Z,13Z,16Z)/0:0); DG(20:3(8Z,11Z,14Z)/22:5(4Z,7Z,10Z,13Z,16Z)/0:0); DG(20:3(8Z,11Z,14Z)/22:5(7Z,10Z,13Z,16Z,19Z)/0:0); DG(20:3(8Z,11Z,14Z)/22:6(4Z,7Z,10Z,13Z,16Z,19Z)/0:0); DG(20:3(8Z,11Z,14Z)/24:0/0:0); DG(20:3(8Z,11Z,14Z)/24:1(15Z)/0:0); DG(20:4(5Z,8Z,11Z,14Z)/14:0/0:0); DG(20:4(5Z,8Z,11Z,14Z)/14:1(9Z)/0:0); DG(20:4(5Z,8Z,11Z,14Z)/15:0/0:0); DG(20:4(5Z,8Z,11Z,14Z)/16:0/0:0); DG(20:4(5Z,8Z,11Z,14Z)/16:1(9Z)/0:0); DG(20:4(5Z,8Z,11Z,14Z)/18:0/0:0); DG(20:4(5Z,8Z,11Z,14Z)/18:1(11Z)/0:0); DG(20:4(5Z,8Z,11Z,14Z)/18:1(9Z)/0:0); DG(20:4(5Z,8Z,11Z,14Z)/18:2(9Z,12Z)/0:0); DG(20:4(5Z,8Z,11Z,14Z)/18:3(6Z,9Z,12Z)/0:0); DG(20:4(5Z,8Z,11Z,14Z)/18:3(9Z,12Z,15Z)/0:0); DG(20:4(5Z,8Z,11Z,14Z)/18:4(6Z,9Z,12Z,15Z)/0:0); DG(20:4(5Z,8Z,11Z,14Z)/20:0/0:0); DG(20:4(5Z,8Z,11Z,14Z)/20:1(11Z)/0:0); DG(20:4(5Z,8Z,11Z,14Z)/20:2(11Z,14Z)/0:0); DG(20:4(5Z,8Z,11Z,14Z)/20:3(5Z,8Z,11Z)/0:0); DG(20:4(5Z,8Z,11Z,14Z)/20:3(8Z,11Z,14Z)/0:0); DG(20:4(5Z,8Z,11Z,14Z)/20:4(5Z,8Z,11Z,14Z)/0:0); DG(20:4(5Z,8Z,11Z,14Z)/20:4(8Z,11Z,14Z,17Z)/0:0); DG(20:4(5Z,8Z,11Z,14Z)/20:5(5Z,8Z,11Z,14Z,17Z)/0:0); DG(20:4(5Z,8Z,11Z,14Z)/22:0/0:0); DG(20:4(5Z,8Z,11Z,14Z)/22:1(13Z)/0:0); DG(20:4(5Z,8Z,11Z,14Z)/22:2(13Z,16Z)/0:0); DG(20:4(5Z,8Z,11Z,14Z)/22:4(7Z,10Z,13Z,16Z)/0:0); DG(20:4(5Z,8Z,11Z,14Z)/22:5(4Z,7Z,10Z,13Z,16Z)/0:0); DG(20:4(5Z,8Z,11Z,14Z)/22:5(7Z,10Z,13Z,16Z,19Z)/0:0); DG(20:4(5Z,8Z,11Z,14Z)/22:6(4Z,7Z,10Z,13Z,16Z,19Z)/0:0); DG(20:4(5Z,8Z,11Z,14Z)/24:0/0:0); DG(20:4(5Z,8Z,11Z,14Z)/24:1(15Z)/0:0); DG(20:4(8Z,11Z,14Z,17Z)/14:0/0:0); DG(20:4(8Z,11Z,14Z,17Z)/14:1(9Z)/0:0); DG(20:4(8Z,11Z,14Z,17Z)/15:0/0:0); DG(20:4(8Z,11Z,14Z,17Z)/16:0/0:0); DG(20:4(8Z,11Z,14Z,17Z)/16:1(9Z)/0:0); DG(20:4(8Z,11Z,14Z,17Z)/18:0/0:0); DG(20:4(8Z,11Z,14Z,17Z)/18:1(11Z)/0:0); DG(20:4(8Z,11Z,14Z,17Z)/18:1(9Z)/0:0); DG(20:4(8Z,11Z,14Z,17Z)/18:2(9Z,12Z)/0:0); DG(20:4(8Z,11Z,14Z,17Z)/18:3(6Z,9Z,12Z)/0:0); DG(20:4(8Z,11Z,14Z,17Z)/18:3(9Z,12Z,15Z)/0:0); DG(20:4(8Z,11Z,14Z,17Z)/18:4(6Z,9Z,12Z,15Z)/0:0); DG(20:4(8Z,11Z,14Z,17Z)/20:0/0:0); DG(20:4(8Z,11Z,14Z,17Z)/20:1(11Z)/0:0); DG(20:4(8Z,11Z,14Z,17Z)/20:2(11Z,14Z)/0:0); DG(20:4(8Z,11Z,14Z,17Z)/20:3(5Z,8Z,11Z)/0:0); DG(20:4(8Z,11Z,14Z,17Z)/20:3(8Z,11Z,14Z)/0:0); DG(20:4(8Z,11Z,14Z,17Z)/20:4(5Z,8Z,11Z,14Z)/0:0); DG(20:4(8Z,11Z,14Z,17Z)/20:4(8Z,11Z,14Z,17Z)/0:0); DG(20:4(8Z,11Z,14Z,17Z)/20:5(5Z,8Z,11Z,14Z,17Z)/0:0); DG(20:4(8Z,11Z,14Z,17Z)/22:0/0:0); DG(20:4(8Z,11Z,14Z,17Z)/22:1(13Z)/0:0); DG(20:4(8Z,11Z,14Z,17Z)/22:2(13Z,16Z)/0:0); DG(20:4(8Z,11Z,14Z,17Z)/22:4(7Z,10Z,13Z,16Z)/0:0); DG(20:4(8Z,11Z,14Z,17Z)/22:5(4Z,7Z,10Z,13Z,16Z)/0:0); DG(20:4(8Z,11Z,14Z,17Z)/22:5(7Z,10Z,13Z,16Z,19Z)/0:0); DG(20:4(8Z,11Z,14Z,17Z)/22:6(4Z,7Z,10Z,13Z,16Z,19Z)/0:0); DG(20:4(8Z,11Z,14Z,17Z)/24:0/0:0); DG(20:4(8Z,11Z,14Z,17Z)/24:1(15Z)/0:0); DG(20:5(5Z,8Z,11Z,14Z,17Z)/14:0/0:0); DG(20:5(5Z,8Z,11Z,14Z,17Z)/14:1(9Z)/0:0); DG(20:5(5Z,8Z,11Z,14Z,17Z)/15:0/0:0); DG(20:5(5Z,8Z,11Z,14Z,17Z)/16:0/0:0); DG(20:5(5Z,8Z,11Z,14Z,17Z)/16:1(9Z)/0:0); DG(20:5(5Z,8Z,11Z,14Z,17Z)/18:0/0:0); DG(20:5(5Z,8Z,11Z,14Z,17Z)/18:1(11Z)/0:0); DG(20:5(5Z,8Z,11Z,14Z,17Z)/18:1(9Z)/0:0); DG(20:5(5Z,8Z,11Z,14Z,17Z)/18:2(9Z,12Z)/0:0); DG(20:5(5Z,8Z,11Z,14Z,17Z)/18:3(6Z,9Z,12Z)/0:0); DG(20:5(5Z,8Z,11Z,14Z,17Z)/18:3(9Z,12Z,15Z)/0:0); DG(20:5(5Z,8Z,11Z,14Z,17Z)/18:4(6Z,9Z,12Z,15Z)/0:0); DG(20:5(5Z,8Z,11Z,14Z,17Z)/20:0/0:0); DG(20:5(5Z,8Z,11Z,14Z,17Z)/20:1(11Z)/0:0); DG(20:5(5Z,8Z,11Z,14Z,17Z)/20:2(11Z,14Z)/0:0); DG(20:5(5Z,8Z,11Z,14Z,17Z)/20:3(5Z,8Z,11Z)/0:0); DG(20:5(5Z,8Z,11Z,14Z,17Z)/20:3(8Z,11Z,14Z)/0:0); DG(20:5(5Z,8Z,11Z,14Z,17Z)/20:4(5Z,8Z,11Z,14Z)/0:0); DG(20:5(5Z,8Z,11Z,14Z,17Z)/20:4(8Z,11Z,14Z,17Z)/0:0); DG(20:5(5Z,8Z,11Z,14Z,17Z)/20:5(5Z,8Z,11Z,14Z,17Z)/0:0); DG(20:5(5Z,8Z,11Z,14Z,17Z)/22:0/0:0); DG(20:5(5Z,8Z,11Z,14Z,17Z)/22:1(13Z)/0:0); DG(20:5(5Z,8Z,11Z,14Z,17Z)/22:2(13Z,16Z)/0:0); DG(20:5(5Z,8Z,11Z,14Z,17Z)/22:4(7Z,10Z,13Z,16Z)/0:0); DG(20:5(5Z,8Z,11Z,14Z,17Z)/22:5(4Z,7Z,10Z,13Z,16Z)/0:0); DG(20:5(5Z,8Z,11Z,14Z,17Z)/22:5(7Z,10Z,13Z,16Z,19Z)/0:0); DG(20:5(5Z,8Z,11Z,14Z,17Z)/22:6(4Z,7Z,10Z,13Z,16Z,19Z)/0:0); DG(20:5(5Z,8Z,11Z,14Z,17Z)/24:0/0:0); DG(20:5(5Z,8Z,11Z,14Z,17Z)/24:1(15Z)/0:0); DG(22:0/14:0/0:0); DG(22:0/14:1(9Z)/0:0); DG(22:0/15:0/0:0); DG(22:0/16:0/0:0); DG(22:0/16:1(9Z)/0:0); DG(22:0/18:0/0:0); DG(22:0/18:1(11Z)/0:0); DG(22:0/18:1(9Z)/0:0); DG(22:0/18:2(9Z,12Z)/0:0); DG(22:0/18:3(6Z,9Z,12Z)/0:0); DG(22:0/18:3(9Z,12Z,15Z)/0:0); DG(22:0/18:4(6Z,9Z,12Z,15Z)/0:0); DG(22:0/20:0/0:0); DG(22:0/20:1(11Z)/0:0); DG(22:0/20:2(11Z,14Z)/0:0); DG(22:0/20:3(5Z,8Z,11Z)/0:0); DG(22:0/20:3(8Z,11Z,14Z)/0:0); DG(22:0/20:4(5Z,8Z,11Z,14Z)/0:0); DG(22:0/20:4(8Z,11Z,14Z,17Z)/0:0); DG(22:0/20:5(5Z,8Z,11Z,14Z,17Z)/0:0)

Protein: Serine/threonine-protein kinase D3 (gene PRKD3, UniProt O94806, HMDBP01848, locus 2p21); also called Protein kinase C nu type, Protein kinase EPK2, nPKC-nu (part 1 of 2)